Pyruvate metabolism - Endozoicomonas sp. GU-1
KEGG pathway eng00620
Organism: Endozoicomonas sp. GU-1 (Prokaryotes > Bacteria > other Gammaproteobacteria > Endozoicomonas)
The steps and any description are KEGG's general ones. This genome's genes are matched to them by orthology.
Class: Metabolism > Carbohydrate metabolism

Pyruvate oxidation, pyruvate => acetyl-CoA (module M00307, complete in this genome)
1. Pyruvate + Thiamin diphosphate => 2-(alpha-Hydroxyethyl)thiamine diphosphate. Pyruvate + Thiamin diphosphate <=> 2-(alpha-Hydroxyethyl)thiamine diphosphate + CO2 (R00014, EC 1.2.4.1). Catalysed by pyruvate dehydrogenase E1 component: aceE (O2T12_23065).
2. 2-(alpha-Hydroxyethyl)thiamine diphosphate + Enzyme N6-(lipoyl)lysine <=> [Dihydrolipoyllysine-residue acetyltransferase] S-acetyldihydrolipoyllysine + Thiamin diphosphate (R03270, EC 1.2.4.1). Catalysed by pyruvate dehydrogenase E1 component: aceE.
3. [Dihydrolipoyllysine-residue acetyltransferase] S-acetyldihydrolipoyllysine <=> Acetyl-CoA + Enzyme N6-(dihydrolipoyl)lysine. Acetyl-CoA + Enzyme N6-(dihydrolipoyl)lysine <=> CoA + [Dihydrolipoyllysine-residue acetyltransferase] S-acetyldihydrolipoyllysine (R02569, EC 2.3.1.12). Catalysed by pyruvate dehydrogenase E2 component (dihydrolipoyllysine-residue acetyltransferase): O2T12_23060.
- Alternative to steps 1-3: Pyruvate => Acetyl-CoA. Pyruvate + CoA + NAD+ <=> Acetyl-CoA + CO2 + NADH + H+ (R00209, EC 1.2.1.104). Catalysed by pyruvate dehydrogenase E1 component: aceE; dihydrolipoyl dehydrogenase: lpdA (O2T12_16835); pyruvate dehydrogenase E2 component (dihydrolipoyllysine-residue acetyltransferase): O2T12_23060. Alternatively: 2 Reduced ferredoxin + Acetyl-CoA + CO2 + 2 H+ <=> 2 Oxidized ferredoxin + Pyruvate + CoA (R01196, EC 1.2.7.1). Catalysed by pyruvate-ferredoxin/flavodoxin oxidoreductase: nifJ (O2T12_02495). Alternatively: Pyruvate + CoA + Oxidized flavodoxin <=> Acetyl-CoA + CO2 + Reduced flavodoxin (R10866, EC 1.2.8.1). Catalysed by pyruvate-ferredoxin/flavodoxin oxidoreductase: nifJ.
4. Enzyme N6-(dihydrolipoyl)lysine <=> Enzyme N6-(lipoyl)lysine. Enzyme N6-(dihydrolipoyl)lysine + NAD+ <=> Enzyme N6-(lipoyl)lysine + NADH + H+ (R07618, EC 1.8.1.4). Catalysed by dihydrolipoyl dehydrogenase: lpdA.

CAM (Crassulacean acid metabolism), dark (module M00168, complete in this genome)
1. Phosphoenolpyruvate + CO2 => Oxaloacetate. Orthophosphate + Oxaloacetate <=> H2O + Phosphoenolpyruvate + CO2 (R00345, EC 4.1.1.31). Catalysed by phosphoenolpyruvate carboxylase: ppc (O2T12_20435).
2. Oxaloacetate <=> (S)-Malate. (S)-Malate + NAD+ <=> Oxaloacetate + NADH + H+ (R00342, EC 1.1.1.37). Catalysed by malate dehydrogenase: O2T12_05345.

Further reactions
- (S)-Malate <=> Pyruvate + CO2. (S)-Malate + NADP+ <=> Pyruvate + CO2 + NADPH + H+ (R00216, EC 1.1.1.40). Catalysed by malate dehydrogenase (oxaloacetate-decarboxylating)(NADP+): O2T12_07580.
- Acetyl phosphate <=> Acetate. ATP + Acetate <=> ADP + Acetyl phosphate (R00315, EC 2.7.2.1). Catalysed by acetate kinase: O2T12_20780.
- Pyruvate <=> Phosphoenolpyruvate. ATP + Pyruvate + H2O <=> AMP + Phosphoenolpyruvate + Orthophosphate (R00199, EC 2.7.9.2). Catalysed by pyruvate, water dikinase: ppsA (O2T12_13925).
- Phosphoenolpyruvate => Pyruvate. ATP + Pyruvate <=> ADP + Phosphoenolpyruvate (R00200, EC 2.7.1.40). Catalysed by pyruvate kinase: pykF (O2T12_13910), pyk (O2T12_19850).
- Acetyl phosphate => Acetate. Acetyl phosphate + H2O <=> Acetate + Orthophosphate (R00317, EC 3.6.1.7). Catalysed by acylphosphatase: O2T12_17750.
- Acetyl-CoA + Formate <=> Pyruvate. Acetyl-CoA + Formate <=> CoA + Pyruvate (R00212, EC 2.3.1.54). Catalysed by formate C-acetyltransferase: pflB (O2T12_16460).
- Acetate <=> Acetyl adenylate. ATP + Acetate <=> Diphosphate + Acetyl adenylate (R00316, EC 6.2.1.1). Catalysed by acetyl-CoA synthetase: acs (O2T12_10990).
- Acetyl adenylate <=> Acetyl-CoA. Acetyl adenylate + CoA <=> AMP + Acetyl-CoA (R00236, EC 6.2.1.1). Catalysed by acetyl-CoA synthetase: acs.
- Acetyl-CoA => Acetoacetyl-CoA. 2 Acetyl-CoA <=> CoA + Acetoacetyl-CoA (R00238, EC 2.3.1.9). Catalysed by acetyl-CoA C-acetyltransferase: O2T12_11455.
- Acetyl-CoA => (S)-Malate. (S)-Malate + CoA <=> Acetyl-CoA + H2O + Glyoxylate (R00472, EC 2.3.3.9). Catalysed by malate synthase: O2T12_13875.
- (S)-Malate <=> Pyruvate. (S)-Malate + NAD+ <=> Pyruvate + CO2 + NADH + H+ (R00214, EC 1.1.1.38). Catalysed by malate dehydrogenase (oxaloacetate-decarboxylating): O2T12_23685.
- Acetyl-CoA => Malonyl-CoA. ATP + Acetyl-CoA + HCO3- <=> ADP + Orthophosphate + Malonyl-CoA (R00742, EC 6.4.1.2). Catalysed by acetyl-CoA carboxylase, biotin carboxylase subunit: accC (O2T12_07695); acetyl-CoA carboxylase carboxyl transferase subunit alpha: accA (O2T12_12195); acetyl-CoA carboxylase biotin carboxyl carrier protein: accB (O2T12_07700).
- Acetyl-CoA => alpha-Isopropylmalate. alpha-Isopropylmalate + CoA <=> Acetyl-CoA + 3-Methyl-2-oxobutanoic acid + H2O (R01213, EC 2.3.3.13). Catalysed by 2-isopropylmalate synthase: O2T12_08025.
- Oxaloacetate <=> Phosphoenolpyruvate. ATP + Oxaloacetate <=> ADP + Phosphoenolpyruvate + CO2 (R00341, EC 4.1.1.49). Catalysed by phosphoenolpyruvate carboxykinase (ATP): pckA (O2T12_23300).
- Phosphoenolpyruvate => Pyruvate. Nucleoside triphosphate + Pyruvate <=> NDP + Phosphoenolpyruvate (R02320, EC 2.7.1.40). Catalysed by pyruvate kinase: pykF, pyk.
- Oxaloacetate => Pyruvate. Oxaloacetate + 2 Sodium cation <=> Pyruvate + CO2 + 2 Sodium cation (R12212, EC 7.2.4.2). Catalysed by oxaloacetate decarboxylase (Na+ extruding) subunit alpha: oadA (O2T12_16480); oxaloacetate decarboxylase (Na+ extruding) subunit gamma: O2T12_16485; carboxybiotin decarboxylase: O2T12_16475.
- (S)-Malate <=> Fumarate. (S)-Malate <=> Fumarate + H2O (R01082, EC 4.2.1.2). Catalysed by fumarate hydratase, class I: O2T12_16145.
- Fumarate => Succinate. Quinone + Succinate <=> Hydroquinone + Fumarate (R02164, EC 1.3.5.1). Catalysed by succinate dehydrogenase flavoprotein subunit: frdA (O2T12_07780); succinate dehydrogenase iron-sulfur subunit: O2T12_07785; succinate dehydrogenase subunit C: O2T12_07790; succinate dehydrogenase subunit D: O2T12_07795.
- (S)-Lactate => Pyruvate. (S)-Lactate + 2 Ferricytochrome c <=> Pyruvate + 2 Ferrocytochrome c + 2 H+ (R00196, EC 1.1.2.3). Catalysed by L-lactate dehydrogenase (cytochrome): O2T12_13880.
- (S)-Lactate <=> Pyruvate. (S)-Lactate + NAD+ <=> Pyruvate + NADH + H+ (R00703, EC 1.1.1.27). Catalysed by L-lactate dehydrogenase: O2T12_19320.
- Acetaldehyde <=> Acetyl-CoA. Acetaldehyde + CoA + NAD+ <=> Acetyl-CoA + NADH + H+ (R00228, EC 1.2.1.10). Catalysed by acetaldehyde dehydrogenase (acetylating): O2T12_24445; acetaldehyde dehydrogenase / alcohol dehydrogenase: adhE (O2T12_19865).
- Ethanol <=> Acetaldehyde. Ethanol + NAD+ <=> Acetaldehyde + NADH + H+ (R00754, EC 1.1.1.1). Catalysed by alcohol dehydrogenase: O2T12_01675; S-(hydroxymethyl)glutathione dehydrogenase / alcohol dehydrogenase: O2T12_11645; acetaldehyde dehydrogenase / alcohol dehydrogenase: adhE; alcohol dehydrogenase, propanol-preferring: adhP (O2T12_06715); alcohol dehydrogenase: O2T12_24395.
- (R)-S-Lactoylglutathione => (R)-Lactate. (R)-S-Lactoylglutathione + H2O <=> Glutathione + (R)-Lactate (R01736, EC 3.1.2.6). Catalysed by hydroxyacylglutathione hydrolase: gloB (O2T12_13555), O2T12_20035.
- (R)-S-Lactoylglutathione <=> Methylglyoxal. (R)-S-Lactoylglutathione <=> Glutathione + Methylglyoxal (R02530, EC 4.4.1.5). Catalysed by lactoylglutathione lyase: gloA (O2T12_17815).

Compounds on the reference map, across all species
Pyruvate; Acetyl-CoA; Acetate; Oxaloacetate; Succinate; Formate; Thiamin diphosphate; Phosphoenolpyruvate; Malonyl-CoA; Acetaldehyde; Fumarate; (S)-Malate; (S)-Lactate; Acetyl phosphate; (R)-Lactate; Acetoacetyl-CoA; (S)-Lactaldehyde; Ethanol; Methylglyoxal; (R)-Lactaldehyde; (R)-2-Hydroxybutane-1,2,4-tricarboxylate; (R)-2-Ethylmalate; alpha-Isopropylmalate; Acetylenedicarboxylate; (R)-S-Lactoylglutathione; 2-Hydroxyethylenedicarboxylate; 2-(alpha-Hydroxyethyl)thiamine diphosphate; Acetyl adenylate; 2-Propylmalate; Enzyme N6-(lipoyl)lysine; Enzyme N6-(dihydrolipoyl)lysine; [Dihydrolipoyllysine-residue acetyltransferase] S-acetyldihydrolipoyllysine

Modules complete in this genome
- CAM (Crassulacean acid metabolism), dark (M00168)
- Pyruvate oxidation, pyruvate => acetyl-CoA (M00307)

Related pathways
- Glycolysis / Gluconeogenesis; Citrate cycle (TCA cycle); Fatty acid biosynthesis; Alanine, aspartate and glutamate metabolism; Glycine, serine and threonine metabolism; Valine, leucine and isoleucine biosynthesis; Lysine biosynthesis; Glyoxylate and dicarboxylate metabolism; Propanoate metabolism; Butanoate metabolism; Nicotinate and nicotinamide metabolism
